Glycerophospholipid metabolism in Acinetobacter pittii D499 (part 2 of 2)
Subsystem of AGORA2 Acinetobacter pittii D499, a genome-scale metabolic model of Acinetobacter pittii D499, version 2.01. It holds 194 reactions and 74 genes.

- H2O + Phosphatidylglycerophosphate (12-methyltridecanoyl, iso-C14) => Phosphatidylglycerol (12-methyltridecanoyl, iso-C14) + phosphate in the cytosol. isotetradecanoyl-Phosphatidylglycerophosphate phosphohydrolase (EC 3.1.3.27), encoded by WP_002119121.1 or KOO_RS0100845.
- CDP-1,2-diisotetradecanoylglycerol (12-methyl-tridecanoyl, iso-C14) + L-serine => CMP + H+ + Phosphatidylserine (12-methyl-tridecanoyl, iso-C14) in the cytosol. isotetradecanoyl-CDPdiacylglycerol-serine O-phosphatidyltransferase (EC 2.7.8.8), encoded by WP_002119541.1 or KOO_RS0102875.
- H+ + Phosphatidylserine (12-methyl-tridecanoyl, iso-C14) => CO2 + Phosphatidylethanolamine (12-methyl-tridecanoyl, iso-C14) in the cytosol. isotetradecanoyl-phosphatidylserine decarboxylase (EC 4.1.1.65), encoded by KOO_RS0100910 or WP_002119172.1.
- Glycerol 3-phosphate + H+ + fa3coa,Iso-C15:0 CoA Isopentadecanoyl-CoA => 1-isopentadecanoyl-sn-glycerol 3-phosphate (13-methyl-tetradecanoyl, iso-C15) + CoA in the cytosol. isopentadecanoyl-glycerol-3-phosphate O-acyltransferase (EC 2.3.1.15), encoded by KOO_RS0102505.
- 1-isopentadecanoyl-sn-glycerol 3-phosphate (13-methyl-tetradecanoyl, iso-C15) + fa3coa,Iso-C15:0 CoA Isopentadecanoyl-CoA => CoA + H+ + 1,2-diisopentadecanoyl-sn-glycerol 3-phosphate (13-methyl-tetradecanoyl, iso-C15) in the cytosol. isopentadecanoyl-1-acylglycerol-3-phosphate O-acyltransferase (EC 2.3.1.51), encoded by KOO_RS0104180 or WP_002117873.1 or KOO_RS0103050.
- CTP + H+ + 1,2-diisopentadecanoyl-sn-glycerol 3-phosphate (13-methyl-tetradecanoyl, iso-C15) => CDP-1,2-diisopentadecanoylglycerol (13-methyl-tetradecanoyl, iso-C15) + Diphosphate in the cytosol. isopentadecanoyl-phosphatidate cytidylyltransferase (EC 2.7.7.41), encoded by KOO_RS0108620 or WP_002115701.1.
- CDP-1,2-diisopentadecanoylglycerol (13-methyl-tetradecanoyl, iso-C15) + Glycerol 3-phosphate => CMP + H+ + Phosphatidylglycerophosphate (13-methyltetradecanoyl, iso-C15) in the cytosol. isopentadecanoyl-CDPdiacylglycerolsn-glycerol-3-phosphate 3-phosphatidyltransferase (EC 2.7.8.5), encoded by KOO_RS0118260 or WP_019768060.1.
- H2O + Phosphatidylglycerophosphate (13-methyltetradecanoyl, iso-C15) => Phosphatidylglycerol (13-methyltetradecanoyl, iso-C15) + phosphate in the cytosol. isopentadecanoyl-Phosphatidylglycerophosphate phosphohydrolase (EC 3.1.3.27), encoded by KOO_RS0100845 or WP_002119121.1.
- CDP-1,2-diisopentadecanoylglycerol (13-methyl-tetradecanoyl, iso-C15) + L-serine => CMP + H+ + Phosphatidylserine (13-methyl-tetradecanoyl, iso-C15) in the cytosol. isopentadecanoyl-CDPdiacylglycerol-serine O-phosphatidyltransferase (EC 2.7.8.8), encoded by WP_002119541.1 or KOO_RS0102875.
- H+ + Phosphatidylserine (13-methyl-tetradecanoyl, iso-C15) => CO2 + Phosphatidylethanolamine (13-methyl-tetradecanoyl, iso-C15) in the cytosol. isopentadecanoyl-phosphatidylserine decarboxylase (EC 4.1.1.65), encoded by KOO_RS0100910 or WP_002119172.1.
- Glycerol 3-phosphate + H+ + fa6coa,Iso-C16:0 CoA Isohexadecanoyl-CoA => 1-isohexadecanoyl-sn-glycerol 3-phosphate (14-methyl-pentadecanoyl, iso-C16) + CoA in the cytosol. isohexadecanoyl-glycerol-3-phosphate O-acyltransferase (EC 2.3.1.15), encoded by KOO_RS0102505.
- 1-isohexadecanoyl-sn-glycerol 3-phosphate (14-methyl-pentadecanoyl, iso-C16) + fa6coa,Iso-C16:0 CoA Isohexadecanoyl-CoA => CoA + H+ + 1,2-diisohexadecanoyl-sn-glycerol 3-phosphate (14-methyl-pentadecanoyl, iso-C16) in the cytosol. isohexadecanoyl-1-acylglycerol-3-phosphate O-acyltransferase (EC 2.3.1.51), encoded by WP_002117873.1 or KOO_RS0104180 or KOO_RS0103050.
- CTP + H+ + 1,2-diisohexadecanoyl-sn-glycerol 3-phosphate (14-methyl-pentadecanoyl, iso-C16) => CDP-1,2-diisohexadecanoylglycerol (14-methyl-pentadecanoyl, iso-C16) + Diphosphate in the cytosol. isohexadecanoyl-phosphatidate cytidylyltransferase (EC 2.7.7.41), encoded by KOO_RS0108620 or WP_002115701.1.
- CDP-1,2-diisohexadecanoylglycerol (14-methyl-pentadecanoyl, iso-C16) + Glycerol 3-phosphate => CMP + H+ + Phosphatidylglycerophosphate (14-methylpentadecanoyl, iso-C16) in the cytosol. isohexadecanoyl-CDPdiacylglycerolsn-glycerol-3-phosphate 3-phosphatidyltransferase (EC 2.7.8.5), encoded by WP_019768060.1 or KOO_RS0118260.
- H2O + Phosphatidylglycerophosphate (14-methylpentadecanoyl, iso-C16) => Phosphatidylglycerol (14-methylpentadecanoyl, iso-C16) + phosphate in the cytosol. isohexadecanoyl-Phosphatidylglycerophosphate phosphohydrolase (EC 3.1.3.27), encoded by KOO_RS0100845 or WP_002119121.1.
- CDP-1,2-diisohexadecanoylglycerol (14-methyl-pentadecanoyl, iso-C16) + L-serine => CMP + H+ + Phosphatidylserine (14-methyl-pentadecanoyl, iso-C16) in the cytosol. isohexadecanoyl-CDPdiacylglycerol-serine O-phosphatidyltransferase (EC 2.7.8.8), encoded by WP_002119541.1 or KOO_RS0102875.
- H+ + Phosphatidylserine (14-methyl-pentadecanoyl, iso-C16) => CO2 + Phosphatidylethanolamine (14-methyl-pentadecanoyl, iso-C16) in the cytosol. isohexadecanoyl-phosphatidylserine decarboxylase (EC 4.1.1.65), encoded by WP_002119172.1 or KOO_RS0100910.
- Glycerol 3-phosphate + fa11coa, Iso-C17:0 CoA Isoheptadecanoyl-CoA => 1-isoheptadecanoyl-sn-glycerol 3-phosphate (15-methyl-hexadecanoyl, iso-C17) + CoA in the cytosol. isoheptadecanoyl-glycerol-3-phosphate O-acyltransferase (EC 2.3.1.15), encoded by KOO_RS0102505.
- 1-isoheptadecanoyl-sn-glycerol 3-phosphate (15-methyl-hexadecanoyl, iso-C17) + fa11coa, Iso-C17:0 CoA Isoheptadecanoyl-CoA => CoA + 1,2-diisoheptadecanoyl-sn-glycerol 3-phosphate (15-methyl-hexadecanoyl, iso-C17) in the cytosol. isoheptadecanoyl-1-acylglycerol-3-phosphate O-acyltransferase (EC 2.3.1.51), encoded by WP_002117873.1 or KOO_RS0104180 or KOO_RS0103050.
- CTP + H+ + 1,2-diisoheptadecanoyl-sn-glycerol 3-phosphate (15-methyl-hexadecanoyl, iso-C17) => CDP-1,2-diisoheptadecanoylglycerol (15-methyl-hexadecanoyl, iso-C17) + Diphosphate in the cytosol. isoheptadecanoyl-phosphatidate cytidylyltransferase (EC 2.7.7.41), encoded by KOO_RS0108620 or WP_002115701.1.
- CDP-1,2-diisoheptadecanoylglycerol (15-methyl-hexadecanoyl, iso-C17) + Glycerol 3-phosphate => CMP + H+ + Phosphatidylglycerophosphate (15-methyl-hexadecanoyl, iso-C17) in the cytosol. isoheptadecanoyl-CDPdiacylglycerolsn-glycerol-3-phosphate 3-phosphatidyltransferase (EC 2.7.8.5), encoded by KOO_RS0118260 or WP_019768060.1.
- H2O + Phosphatidylglycerophosphate (15-methyl-hexadecanoyl, iso-C17) => Phosphatidylglycerol (15-methyl-hexadecanoyl, iso-C17) + phosphate in the cytosol. isoheptadecanoyl-Phosphatidylglycerophosphate phosphohydrolase (EC 3.1.3.27), encoded by WP_002119121.1 or KOO_RS0100845.
- CDP-1,2-diisoheptadecanoylglycerol (15-methyl-hexadecanoyl, iso-C17) + L-serine => CMP + H+ + Phosphatidylserine (15-methyl-hexadecanoyl, iso-C17) in the cytosol. isoheptadecanoyl-CDPdiacylglycerol-serine O-phosphatidyltransferase (EC 2.7.8.8), encoded by KOO_RS0102875 or WP_002119541.1.
- H+ + Phosphatidylserine (15-methyl-hexadecanoyl, iso-C17) => CO2 + Phosphatidylethanolamine (15-methyl-hexadecanoyl, iso-C17) in the cytosol. isoheptadecanoyl-phosphatidylserine decarboxylase (EC 4.1.1.65), encoded by WP_002119172.1 or KOO_RS0100910.
- Glycerol 3-phosphate + NAD+ <=> Dihydroxyacetone phosphate + H+ + NADH in the cytosol. Glycerol-3-Phosphate Dehydrogenase (NAD) (EC 1.1.1.94), encoded by KOO_RS0107145 or KOO_RS0107145.
- Dihydroxyacetone phosphate + H2O => glycerone + phosphate in the cytosol. Alkaline Phosphatase (EC 3.1.3.1), encoded by KOO_RS0109840 or WP_001047021.1 or WP_002114895.1 or WP_002115536.1_B or KOO_RS0117470 or WP_002115536.1_A.
- Glycerol 3-phosphate + NADP+ => Dihydroxyacetone phosphate + H+ + NADPH in the cytosol. glycerol-3-phosphate dehydrogenase (NADP) (EC 1.1.1.94), encoded by KOO_RS0107145 or KOO_RS0107145.
- Glycerol 3-phosphate + Ubiquinone-8 => Dihydroxyacetone phosphate + Ubiquinol-8 in the cytosol. glycerol-3-phosphate dehydrogenase (ubiquinone-8) (EC 1.1.99.5), encoded by WP_002115297.1 or WP_002115524.1.
- Glycerol 3-phosphate + Menaquinone 8 => Dihydroxyacetone phosphate + Menaquinol 8 in the cytosol. glycerol-3-phosphate dehydrogenase (menaquinone-8) (EC 1.1.99.5), encoded by KOO_RS0104690.
- 2-Demethylmenaquinone 8 + Glycerol 3-phosphate => 2-Demethylmenaquinol 8 + Dihydroxyacetone phosphate in the cytosol. glycerol-3-phosphate dehydrogenase (demethylmenaquinone-8) (EC 1.1.99.5), encoded by KOO_RS0104690.
- FAD + Glycerol 3-phosphate => Dihydroxyacetone phosphate + FADH2 in the cytosol. glycerol 3 phosphate dehydrogenase FAD irreversible, encoded by KOO_RS0104690 or (WP_002115297.1 or WP_002115524.1).
- Glycerophosphodiester + H2O <=> Glycerol 3-phosphate + H+ + alcohol in the cytosol. Glycerophosphodiester glycerophosphohydrolase, encoded by WP_002116248.1.
- CDP-1,2-ditetradecanoylglycerol + L-serine => CMP + H+ + phosphatidylserine (ditetradecanoyl, n-C14:0) in the cytosol. Phosphatidylserine syntase (n-C14:0) (EC 2.7.8.8), encoded by KOO_RS0102875 or WP_002119541.1.
- H+ + phosphatidylserine (ditetradecanoyl, n-C14:0) => CO2 + phosphatidylethanolamine (ditetradecanoyl, n-C14:0) in the cytosol. Phosphatidylserine decarboxylase (n-C14:0) (EC 4.1.1.65), encoded by KOO_RS0100910 or WP_002119172.1.
- N-Acyl-L-amino acid + H2O <=> R total + H+ + L-2-Amino acid in the cytosol. N-Acyl-L-amino-acid amidohydrolase, encoded by WP_005072799.1_A or WP_005072799.1_B.
- ATP + CoA + Pimelate => AMP + Pimeloyl-CoA + Diphosphate in the cytosol. 6-carboxyhexanoate-CoA ligase (EC 6.2.1.14), no gene assigned.
- 1,2-Diacyl-sn-glycerol (didodecanoyl, n-C12:0) + ATP => ADP + H+ + 1,2-didodecanoyl-sn-glycerol 3-phosphate in the cytosol. diacylglycerol kinase (n-C12:0) (EC 2.7.1.107), encoded by WP_002114723.1 or KOO_RS0105085 or WP_002118962.1 or WP_002115559.1.
- 1,2-Diacyl-sn-glycerol (ditetradecanoyl, n-C14:0) + ATP => ADP + H+ + 1,2-ditetradecanoyl-sn-glycerol 3-phosphate in the cytosol. diacylglycerol kinase (n-C14:0) (EC 2.7.1.107), encoded by WP_002114723.1 or KOO_RS0105085 or WP_002118962.1 or WP_002115559.1.
- 1,2-Diacyl-sn-glycerol (ditetradec-7-enoyl, n-C14:1) + ATP => ADP + H+ + 1,2-ditetradec-7-enoyl-sn-glycerol 3-phosphate in the cytosol. diacylglycerol kinase (n-C14:1) (EC 2.7.1.107), encoded by WP_002118962.1 or KOO_RS0105085 or WP_002115559.1 or WP_002114723.1.
- 1,2-Diacyl-sn-glycerol (dihexadecanoyl, n-C16:0) + ATP => ADP + H+ + 1,2-dihexadecanoyl-sn-glycerol 3-phosphate in the cytosol. diacylglycerol kinase (n-C16:0) (EC 2.7.1.107), encoded by KOO_RS0105085 or WP_002118962.1 or WP_002115559.1 or WP_002114723.1.
- 1,2-Diacyl-sn-glycerol (dihexadec-9-enoyl, n-C16:1) + ATP => ADP + H+ + 1,2-dihexadec-9-enoyl-sn-glycerol 3-phosphate in the cytosol. diacylglycerol kinase (n-C16:1) (EC 2.7.1.107), encoded by WP_002114723.1 or KOO_RS0105085 or WP_002118962.1 or WP_002115559.1.
- 1,2-Diacyl-sn-glycerol (dioctadecanoyl, n-C18:0) + ATP => ADP + H+ + 1,2-dioctadecanoyl-sn-glycerol 3-phosphate in the cytosol. diacylglycerol kinase (n-C18:0) (EC 2.7.1.107), encoded by WP_002118962.1 or KOO_RS0105085 or WP_002115559.1 or WP_002114723.1.
- 1,2-Diacyl-sn-glycerol (dioctadec-11-enoyl, n-C18:1) + ATP => ADP + H+ + 1,2-dioctadec-11-enoyl-sn-glycerol 3-phosphate in the cytosol. diacylglycerol kinase (n-C18:1) (EC 2.7.1.107), encoded by KOO_RS0105085 or WP_002118962.1 or WP_002115559.1 or WP_002114723.1.
- Glycerol 1,2-cyclic phosphate + H2O <=> DL-Glyceryl 1-phosphate in the cytosol. Glycerol 1,2-cyclic phosphate 2-glycerophosphohydrolase, encoded by WP_002116248.1.
- sn-Glycero-3-phosphocholine + H2O => Choline + Glycerol 3-phosphate + H+ in the cytosol. Glycerophosphodiester Phosphodiesterase (Glycerophosphocholine) (EC 3.1.4.2, 3.1.4.46), encoded by (WP_002119000.1 or KOO_RS0105095 or KOO_RS0103390 or KOO_RS0118845) or WP_002116248.1.
- Choline + NADP+ <=> betaine aldehyde + H+ + NADPH in the cytosol. Choline dehydrogenase (NADP), encoded by KOO_RS0104390 or WP_019767658.1 or KOO_RS0108250 or WP_002118084.1 or WP_017481883.1 or WP_002119340.1 or KOO_RS0107930 or KOO_RS0100535 or WP_000276416.1 or WP_001038516.1.
- cholesterol + Phosphatidylcholine => lysophosphatidylcholine + cholesterol ester in the cytosol. Phosphatidylcholine:Sterol O-Acyltransferase (EC 2.3.1.43), encoded by KOO_RS0115755 or WP_005803232.1.
- 2-Acyl-Sn-Glycero-3-Phosphocholine <=> lysophosphatidylcholine in the cytosol. Lysolecithin 2,3-acylmutase, encoded by KOO_RS0101250 or WP_002121981.1.
- 1,2-Dianteisoheptadecanoyl-sn-glycerol + ATP => ADP + H+ + 1,2-dianteisoheptadecanoyl-sn-glycerol 3-phosphate (14-methyl-hexadecanoyl, anteiso-C17) in the cytosol. anteisoheptadecanoyl-Diacylglycerol kinase (EC 2.7.1.107), encoded by WP_002114723.1 or WP_002115559.1 or KOO_RS0105085 or WP_002118962.1.
- 1,2-Dianteisopentadecanoyl-sn-glycerol + ATP => ADP + H+ + 1,2-dianteisopentadecanoyl-sn-glycerol 3-phosphate (12-methyl-tetradecanoyl, anteiso-C15) in the cytosol. anteisopentadecanoyl-Diacylglycerol kinase (EC 2.7.1.107), encoded by WP_002114723.1 or KOO_RS0105085 or WP_002118962.1 or WP_002115559.1.
- 1,2-Diisoheptadecanoyl-sn-glycerol + ATP => ADP + H+ + 1,2-diisoheptadecanoyl-sn-glycerol 3-phosphate (15-methyl-hexadecanoyl, iso-C17) in the cytosol. isoheptadecanoyl-Diacylglycerol kinase (EC 2.7.1.107), encoded by WP_002118962.1 or KOO_RS0105085 or WP_002115559.1 or WP_002114723.1.
- 1,2-Diisohexadecanoyl-sn-glycerol + ATP => ADP + H+ + 1,2-diisohexadecanoyl-sn-glycerol 3-phosphate (14-methyl-pentadecanoyl, iso-C16) in the cytosol. isohexadecanoyl-Diacylglycerol kinase (EC 2.7.1.107), encoded by WP_002114723.1 or KOO_RS0105085 or WP_002118962.1 or WP_002115559.1.
- 1,2-Diisopentadecanoyl-sn-glycerol + ATP => ADP + H+ + 1,2-diisopentadecanoyl-sn-glycerol 3-phosphate (13-methyl-tetradecanoyl, iso-C15) in the cytosol. isopentadecanoyl-Diacylglycerol kinase (EC 2.7.1.107), encoded by WP_002115559.1 or KOO_RS0105085 or WP_002118962.1 or WP_002114723.1.
- 1,2-Diisotetradecanoyl-sn-glycerol + ATP => ADP + H+ + 1,2-diisotetradecanoyl-sn-glycerol 3-phosphate (12-methyl-tridecanoyl, iso-C14) in the cytosol. isotetradecanoyl-Diacylglycerol kinase (EC 2.7.1.107), encoded by WP_002118962.1 or KOO_RS0105085 or WP_002115559.1 or WP_002114723.1.
- 1-Acyl-sn-glycero-3-phosphoethanolamine (n-C12:0) + H2O => laurate + sn-Glycero-3-phosphoethanolamine + H+ in the cytosol. Lysophospholipase L1 (2-acylglycerophosphoethanolamine, n-C12:0) (EC 3.1.1.5), encoded by WP_002115207.1 or WP_002116064.1 or KOO_RS0108305 or KOO_RS0106655 or KOO_RS0106865 or KOO_RS0107925.
- sn-Glycero-3-phosphoethanolamine + H2O => Ethanolamine + Glycerol 3-phosphate + H+ in the cytosol. Glycerophosphodiester phosphodiesterase (Glycerophosphoethanolamine) (EC 3.1.4.46), encoded by (KOO_RS0118845 or KOO_RS0103390 or KOO_RS0105095 or WP_002119000.1) or WP_002116248.1.
- 1-Acyl-sn-glycero-3-phosphoethanolamine (n-C14:0) + H2O => sn-Glycero-3-phosphoethanolamine + H+ + tetradecanoate (n-C14:0) in the cytosol. Lysophospholipase L1 (2-acylglycerophosphoethanolamine, n-C14:0) (EC 3.1.1.5), encoded by KOO_RS0106865 or KOO_RS0107925 or WP_002116064.1 or KOO_RS0106655 or WP_002115207.1 or KOO_RS0108305.
- 1-Acyl-sn-glycero-3-phosphoethanolamine (n-C14:1) + H2O => sn-Glycero-3-phosphoethanolamine + H+ + tetradecenoate (n-C14:1) in the cytosol. Lysophospholipase L1 (2-acylglycerophosphoethanolamine, n-C14:1) (EC 3.1.1.5), encoded by WP_002116064.1 or KOO_RS0108305 or WP_002115207.1 or KOO_RS0106655 or KOO_RS0107925 or KOO_RS0106865.
- 1-Acyl-sn-glycero-3-phosphoethanolamine (n-C16:0) + H2O => sn-Glycero-3-phosphoethanolamine + H+ + Hexadecanoate (n-C16:0) in the cytosol. Lysophospholipase L1 (2-acylglycerophosphoethanolamine, n-C16:0) (EC 3.1.1.5), encoded by WP_002116064.1 or KOO_RS0108305 or WP_002115207.1 or KOO_RS0106655 or KOO_RS0107925 or KOO_RS0106865.
- 1-Acyl-sn-glycero-3-phosphoethanolamine (n-C16:1) + H2O => sn-Glycero-3-phosphoethanolamine + H+ + Hexadecenoate (n-C16:1) in the cytosol. Lysophospholipase L1 (2-acylglycerophosphoethanolamine, n-C16:1) (EC 3.1.1.5), encoded by KOO_RS0108305 or WP_002116064.1 or WP_002115207.1 or KOO_RS0106655 or KOO_RS0107925 or KOO_RS0106865.
- 1-Acyl-sn-glycero-3-phosphoethanolamine (n-C18:0) + H2O => sn-Glycero-3-phosphoethanolamine + H+ + octadecanoate (n-C18:0) in the cytosol. Lysophospholipase L1 (2-acylglycerophosphoethanolamine, n-C18:0) (EC 3.1.1.5), encoded by KOO_RS0107925 or KOO_RS0106865 or WP_002115207.1 or WP_002116064.1 or KOO_RS0108305 or KOO_RS0106655.
- 1-Acyl-sn-glycero-3-phosphoethanolamine (n-C18:1) + H2O => sn-Glycero-3-phosphoethanolamine + H+ + octadecenoate (n-C18:1) in the cytosol. Lysophospholipase L1 (2-acylglycerophosphoethanolamine, n-C18:1) (EC 3.1.1.5), encoded by KOO_RS0107925 or KOO_RS0106865 or KOO_RS0108305 or WP_002116064.1 or WP_002115207.1 or KOO_RS0106655.
- 1-Acyl-sn-glycero-3-phosphoglycerol (n-C12:0) + H2O => laurate + Glycerophosphoglycerol + H+ in the cytosol. Lysophospholipase L1 (2-acylglycerophosphoglycerol, n-C12:0) (EC 3.1.1.5), encoded by WP_002115207.1 or WP_002116064.1 or KOO_RS0108305 or KOO_RS0106655 or KOO_RS0107925 or KOO_RS0106865.
- Glycerophosphoglycerol + H2O => Glycerol 3-phosphate + Glycerol + H+ in the cytosol. Glycerophosphodiester phosphodiesterase (Glycerophosphoglycerol) (EC 3.1.4.46), encoded by KOO_RS0118845 or WP_002119000.1 or KOO_RS0105095 or KOO_RS0103390.
- 1-Acyl-sn-glycero-3-phosphoglycerol (n-C14:0) + H2O => Glycerophosphoglycerol + H+ + tetradecanoate (n-C14:0) in the cytosol. Lysophospholipase L1 (2-acylglycerophosphoglycerol, n-C14:0) (EC 3.1.1.5), encoded by KOO_RS0106865 or KOO_RS0107925 or WP_002115207.1 or WP_002116064.1 or KOO_RS0108305 or KOO_RS0106655.
- 1-Acyl-sn-glycero-3-phosphoglycerol (n-C14:1) + H2O => Glycerophosphoglycerol + H+ + tetradecenoate (n-C14:1) in the cytosol. Lysophospholipase L1 (2-acylglycerophosphoglycerol, n-C14:1) (EC 3.1.1.5), encoded by WP_002116064.1 or WP_002115207.1 or KOO_RS0108305 or KOO_RS0106655 or KOO_RS0107925 or KOO_RS0106865.
- 1-Acyl-sn-glycero-3-phosphoglycerol (n-C16:0) + H2O => Glycerophosphoglycerol + H+ + Hexadecanoate (n-C16:0) in the cytosol. Lysophospholipase L1 (2-acylglycerophosphoglycerol, n-C16:0) (EC 3.1.1.5), encoded by WP_002116064.1 or KOO_RS0106655 or WP_002115207.1 or KOO_RS0108305 or KOO_RS0106865 or KOO_RS0107925.
- 1-Acyl-sn-glycero-3-phosphoglycerol (n-C16:1) + H2O => Glycerophosphoglycerol + H+ + Hexadecenoate (n-C16:1) in the cytosol. Lysophospholipase L1 (2-acylglycerophosphoglycerol, n-C16:1) (EC 3.1.1.5), encoded by WP_002116064.1 or KOO_RS0108305 or WP_002115207.1 or KOO_RS0106655 or KOO_RS0106865 or KOO_RS0107925.
- 1-Acyl-sn-glycero-3-phosphoglycerol (n-C18:0) + H2O => Glycerophosphoglycerol + H+ + octadecanoate (n-C18:0) in the cytosol. Lysophospholipase L1 (2-acylglycerophosphoglycerol, n-C18:0) (EC 3.1.1.5), encoded by WP_002116064.1 or KOO_RS0108305 or WP_002115207.1 or KOO_RS0106655 or KOO_RS0106865 or KOO_RS0107925.
- 1-Acyl-sn-glycero-3-phosphoglycerol (n-C18:1) + H2O => Glycerophosphoglycerol + H+ + octadecenoate (n-C18:1) in the cytosol. Lysophospholipase L1 (2-acylglycerophosphoglycerol, n-C18:1) (EC 3.1.1.5), encoded by KOO_RS0107925 or KOO_RS0106865 or WP_002116064.1 or KOO_RS0106655 or WP_002115207.1 or KOO_RS0108305.
- 2-dodecanoyl-sn-glycerol 3-phosphate + H2O => laurate + Glycerol 3-phosphate + 2 H+ in the cytosol. Lysophospholipase L2 (2-acylglycerophosphotidate, n-C12:0) (EC 3.1.1.5), encoded by KOO_RS0106865 or KOO_RS0107925 or WP_002116064.1 or WP_002115207.1 or KOO_RS0106655 or KOO_RS0108305.
- 2-tetradecanoyl-sn-glycerol 3-phosphate + H2O => Glycerol 3-phosphate + 2 H+ + tetradecanoate (n-C14:0) in the cytosol. Lysophospholipase L2 (2-acylglycerophosphotidate, n-C14:0) (EC 3.1.1.5), encoded by KOO_RS0106865 or KOO_RS0107925 or KOO_RS0108305 or WP_002116064.1 or WP_002115207.1 or KOO_RS0106655.
- 2-tetradec-7-enoyl-sn-glycerol 3-phosphate + H2O => Glycerol 3-phosphate + 2 H+ + tetradecenoate (n-C14:1) in the cytosol. Lysophospholipase L2 (2-acylglycerophosphotidate, n-C14:1) (EC 3.1.1.5), encoded by KOO_RS0106865 or KOO_RS0107925 or KOO_RS0106655 or WP_002116064.1 or WP_002115207.1 or KOO_RS0108305.
- 2-hexadecanoyl-sn-glycerol 3-phosphate + H2O => Glycerol 3-phosphate + 2 H+ + Hexadecanoate (n-C16:0) in the cytosol. Lysophospholipase L2 (2-acylglycerophosphotidate, n-C16:0) (EC 3.1.1.5), encoded by KOO_RS0106865 or KOO_RS0107925 or WP_002115207.1 or WP_002116064.1 or KOO_RS0106655 or KOO_RS0108305.
- 2-hexadec-9-enoyl-sn-glycerol 3-phosphate + H2O => Glycerol 3-phosphate + 2 H+ + Hexadecenoate (n-C16:1) in the cytosol. Lysophospholipase L2 (2-acylglycerophosphotidate, n-C16:1) (EC 3.1.1.5), encoded by WP_002116064.1 or KOO_RS0106655 or WP_002115207.1 or KOO_RS0108305 or KOO_RS0106865 or KOO_RS0107925.
- 2-octadecanoyl-sn-glycerol 3-phosphate + H2O => Glycerol 3-phosphate + 2 H+ + octadecanoate (n-C18:0) in the cytosol. Lysophospholipase L2 (2-acylglycerophosphotidate, n-C18:0) (EC 3.1.1.5), encoded by KOO_RS0106865 or KOO_RS0107925 or WP_002115207.1 or WP_002116064.1 or KOO_RS0108305 or KOO_RS0106655.
- 2-octadec-11-enoyl-sn-glycerol 3-phosphate + H2O => Glycerol 3-phosphate + 2 H+ + octadecenoate (n-C18:1) in the cytosol. Lysophospholipase L2 (2-acylglycerophosphotidate, n-C18:1) (EC 3.1.1.5), encoded by KOO_RS0107925 or KOO_RS0106865 or WP_002116064.1 or WP_002115207.1 or KOO_RS0108305 or KOO_RS0106655.
- 2-Acyl-sn-glycero-3-phosphoethanolamine (n-C12:0) + H2O => laurate + sn-Glycero-3-phosphoethanolamine + H+ in the cytosol. Lysophospholipase L2 (2-acylglycerophosphoethanolamine, n-C12:0) (EC 3.1.1.5), encoded by WP_002116064.1 or KOO_RS0108305 or WP_002115207.1 or KOO_RS0106655 or KOO_RS0107925 or KOO_RS0106865.
- 2-Acyl-sn-glycero-3-phosphoethanolamine (n-C14:0) + H2O => sn-Glycero-3-phosphoethanolamine + H+ + tetradecanoate (n-C14:0) in the cytosol. Lysophospholipase L2 (2-acylglycerophosphoethanolamine, n-C14:0) (EC 3.1.1.5), encoded by WP_002116064.1 or WP_002115207.1 or KOO_RS0108305 or KOO_RS0106655 or KOO_RS0106865 or KOO_RS0107925.
- 2-Acyl-sn-glycero-3-phosphoethanolamine (n-C14:1) + H2O => sn-Glycero-3-phosphoethanolamine + H+ + tetradecenoate (n-C14:1) in the cytosol. Lysophospholipase L2 (2-acylglycerophosphoethanolamine, n-C14:1) (EC 3.1.1.5), encoded by KOO_RS0108305 or WP_002116064.1 or WP_002115207.1 or KOO_RS0106655 or KOO_RS0106865 or KOO_RS0107925.
- 2-Acyl-sn-glycero-3-phosphoethanolamine (n-C16:0) + H2O => sn-Glycero-3-phosphoethanolamine + H+ + Hexadecanoate (n-C16:0) in the cytosol. Lysophospholipase L2 (2-acylglycerophosphoethanolamine, n-C16:0) (EC 3.1.1.5), encoded by KOO_RS0107925 or KOO_RS0106865 or WP_002116064.1 or KOO_RS0106655 or WP_002115207.1 or KOO_RS0108305.
- 2-Acyl-sn-glycero-3-phosphoethanolamine (n-C16:1) + H2O => sn-Glycero-3-phosphoethanolamine + H+ + Hexadecenoate (n-C16:1) in the cytosol. Lysophospholipase L2 (2-acylglycerophosphoethanolamine, n-C16:1) (EC 3.1.1.5), encoded by KOO_RS0106655 or WP_002116064.1 or WP_002115207.1 or KOO_RS0108305 or KOO_RS0107925 or KOO_RS0106865.
- 2-Acyl-sn-glycero-3-phosphoethanolamine (n-C18:0) + H2O => sn-Glycero-3-phosphoethanolamine + H+ + octadecanoate (n-C18:0) in the cytosol. Lysophospholipase L2 (2-acylglycerophosphoethanolamine, n-C18:0) (EC 3.1.1.5), encoded by KOO_RS0107925 or KOO_RS0106865 or WP_002115207.1 or WP_002116064.1 or KOO_RS0106655 or KOO_RS0108305.
- 2-Acyl-sn-glycero-3-phosphoethanolamine (n-C18:1) + H2O => sn-Glycero-3-phosphoethanolamine + H+ + octadecenoate (n-C18:1) in the cytosol. Lysophospholipase L2 (2-acylglycerophosphoethanolamine, n-C18:1) (EC 3.1.1.5), encoded by KOO_RS0106865 or KOO_RS0107925 or WP_002116064.1 or WP_002115207.1 or KOO_RS0106655 or KOO_RS0108305.
- 2-Acyl-sn-glycero-3-phosphoglycerol (n-C12:0) + H2O => laurate + Glycerophosphoglycerol + H+ in the cytosol. Lysophospholipase L2 (2-acylglycerophosphoglycerol, n-C12:0) (EC 3.1.1.5), encoded by KOO_RS0107925 or KOO_RS0106865 or KOO_RS0106655 or WP_002116064.1 or WP_002115207.1 or KOO_RS0108305.
- 2-Acyl-sn-glycero-3-phosphoglycerol (n-C14:0) + H2O => Glycerophosphoglycerol + H+ + tetradecanoate (n-C14:0) in the cytosol. Lysophospholipase L2 (2-acylglycerophosphoglycerol, n-C14:0) (EC 3.1.1.5), encoded by KOO_RS0106865 or KOO_RS0107925 or WP_002116064.1 or WP_002115207.1 or KOO_RS0108305 or KOO_RS0106655.
- 2-Acyl-sn-glycero-3-phosphoglycerol (n-C14:1) + H2O => Glycerophosphoglycerol + H+ + tetradecenoate (n-C14:1) in the cytosol. Lysophospholipase L2 (2-acylglycerophosphoglycerol, n-C14:1) (EC 3.1.1.5), encoded by WP_002116064.1 or WP_002115207.1 or KOO_RS0108305 or KOO_RS0106655 or KOO_RS0107925 or KOO_RS0106865.
- 2-Acyl-sn-glycero-3-phosphoglycerol (n-C16:0) + H2O => Glycerophosphoglycerol + H+ + Hexadecanoate (n-C16:0) in the cytosol. Lysophospholipase L2 (2-acylglycerophosphoglycerol, n-C16:0) (EC 3.1.1.5), encoded by WP_002116064.1 or WP_002115207.1 or KOO_RS0106655 or KOO_RS0108305 or KOO_RS0107925 or KOO_RS0106865.
- 2-Acyl-sn-glycero-3-phosphoglycerol (n-C16:1) + H2O => Glycerophosphoglycerol + H+ + Hexadecenoate (n-C16:1) in the cytosol. Lysophospholipase L2 (2-acylglycerophosphoglycerol, n-C16:1) (EC 3.1.1.5), encoded by KOO_RS0108305 or WP_002116064.1 or WP_002115207.1 or KOO_RS0106655 or KOO_RS0107925 or KOO_RS0106865.
- 2-Acyl-sn-glycero-3-phosphoglycerol (n-C18:0) + H2O => Glycerophosphoglycerol + H+ + octadecanoate (n-C18:0) in the cytosol. Lysophospholipase L2 (2-acylglycerophosphoglycerol, n-C18:0) (EC 3.1.1.5), encoded by WP_002115207.1 or WP_002116064.1 or KOO_RS0106655 or KOO_RS0108305 or KOO_RS0107925 or KOO_RS0106865.
- 2-Acyl-sn-glycero-3-phosphoglycerol (n-C18:1) + H2O => Glycerophosphoglycerol + H+ + octadecenoate (n-C18:1) in the cytosol. Lysophospholipase L2 (2-acylglycerophosphoglycerol, n-C18:1) (EC 3.1.1.5), encoded by WP_002116064.1 or KOO_RS0108305 or WP_002115207.1 or KOO_RS0106655 or KOO_RS0107925 or KOO_RS0106865.
- N-methylethanolaminium phosphate(1-) + CTP + H+ <=> CDP-N-methylethanolamine + Diphosphate in the cytosol. CTP:N-methylethanolamine-phosphate cytidylyltransferase, encoded by WP_019767711.1 or KOO_RS0109070.
- H2O + Serine phosphoethanolamine <=> O-phosphonatoethanaminium(1-) + H+ + L-serine in the cytosol. Serine-phosphoethanolamine ethanolaminephosphohydrolase, encoded by WP_002115522.1 or KOO_RS0118570.